One subsystem of Leptolyngbya_sp.O-77 (paromita98/RECONSTRUCTION-OF-GENOME-SCALE-METABOLIC-MODEL), a genome-scale metabolic model of an organism or community that the file does not name: 3 reactions and 1 gene.

1. Acetate:CoA ligase (AMP-forming), EC 6.2.1.1
   ATP + CoA + Acetate → PPi + H+ + AMP + Acetyl-CoA  (cytosol)
   Genes: NZ_AP017367_1_2776776_2778719

2. ATP:acetate adenylyltransferase, EC 6.2.1.1
   ATP + Acetate → PPi + Acetyl adenylate  (cytosol)
   Genes: NZ_AP017367_1_2776776_2778719

3. acetyl adenylate:CoA acetyltransferase, EC 6.2.1.1
   CoA + Acetyl adenylate → H+ + AMP + Acetyl-CoA  (cytosol)
   Genes: NZ_AP017367_1_2776776_2778719

Subsystem: colupulone and cohumulone biosynthesis